Phenylalanine metabolism in Campylobacter gracilis
Subsystem of 824.5 (emmamglass/Bacterial_Pathogens_GENRE_Database), a genome-scale metabolic model of Campylobacter gracilis. It holds 9 reactions and 13 genes.
The model file names no subsystems; reactions are grouped by the subsystem or pathway that their identifiers have in BiGG, VMH, KEGG or MetaCyc, so a group may be only a fragment of its pathway.
Identifiers like serm:CLM71_11395 are KEGG genes, often of other species, which seem to stand in for this genome's matching genes.

- Hippurate + H2O <=> Benzoate + Glycine in the cytosol. N-Benzoylglycine amidohydrolase (EC 3.5.1.32), encoded by serm:CLM71_11395.
- 2-Hydroxy-6-ketononatrienedioate + H2O => Oxopent-4-enoate + H+ + Fumarate in the cytosol. 2-hydroxy-6-ketononotrienedioate hydrolase (EC 3.7.1.-, 3.7.1.14), encoded by crx:CRECT_1183.
- 2-Hydroxy-6-oxonona-2,4-diene-1,9-dioate + H2O => Succinate + H+ + Oxopent-4-enoate in the cytosol. 2-Hydroxy-6-Oxonona-2,4-Diene-1,9-Dioate Succinylhydrolase (EC 3.7.1.-, 3.7.1.14), encoded by crx:CRECT_1183.
- 2-Phenylacetamide + H2O + H+ <=> NH3 + PACT in the cytosol. 2-phenylacetamide amidohydrolase (EC 3.5.1.4), encoded by vei:Veis_0353 or lagg:B0E33_10030.
- PACT + ATP + CoA => PPi + AMP + 2 H+ + Phenylacetyl-CoA in the cytosol. Phenylacetate-Coa Ligase (EC 6.2.1.30), encoded by cgra:CGRAC_0732 or dba:Dbac_1405.
- Phenylacetyl-CoA + H2O + 2 Chinone <=> Phenylglyoxylyl-CoA + 2 Quinol in the cytosol. phenylacetyl-CoA:quinone oxidoreductase (EC 1.17.5.1), encoded by shd:SUTH_01621 or acom:CEW83_03760 or azo:azo1947.
- H2O + Phenylglyoxylyl-CoA => Benzoylformate + CoA + H+ in the cytosol. phenylglyoxylyl-CoA hydrolase (EC 3.1.2.25), encoded by shd:SUTH_01621 or acom:CEW83_03760 or azo:azo1947.
- L-Glutamate + Phenylpyruvate <=> 2-Oxoglutarate + L-Phenylalanine in the cytosol. Phenylalanine Transaminase (EC 2.6.1.1, 2.6.1.5, 2.6.1.57), encoded by cgra:CGRAC_0733 or cgra:CGRAC_0433 or cgra:CGRAC_1213.
- D-Phenylalanine + 2-Oxoglutarate <=> Phenylpyruvate + D-Glutamate in the cytosol. D-Phenylalanine:2-oxoglutarate aminotransferase (EC 2.6.1.21), encoded by cgra:CGRAC_1036.